# De Novo Triacylglycerol Biosynthesis TG(21:0/a-17:0/i-14:0) (SMP0102333, PW103373)

Organism: Mus musculus
Category: Metabolite Pathway / Metabolic
Propagated by homology from SMP0035595

## Description
A triglyceride (TG, triacylglycerol, TAG, or triacylglyceride) is an ester derived from glycerol and three fatty acids. Triglycerides are the main constituents of body fat in humans and other animals, as well as vegetable fat. They are also present in the blood to enable the bidirectional transference of adipose fat and blood glucose from the liver, and are a major component of human skin oils (Wikipedia). De novo biosynthesis of triglycerides is also known as the phosphatidic acid pathway, and it is mainly associated with the liver and adipose tissue. All membrane-localized enzymes are coloured dark green in the image. First, dihydroxyacetone phosphate (or glycerone phosphate) from glycolysis is used by the cytosolic enzyme glycerol-3-phosphate dehydrogenase [NAD(+)] to synthesize sn-glycerol 3-phosphate. Second, the mitochondrial outer membrane enzyme glycerol-3-phosphate acyltransferase esterifies an acyl-group to the sn-1 position of sn-glycerol 3-phosphate to form 1-acyl-sn-glycerol 3-phosphate (lysophosphatidic acid or LPA). The next three steps are localized to the endoplasmic reticulum membrane. The enzyme 1-acyl-sn-glycerol-3-phosphate acyltransferase converts LPA into phosphatidic acid (1,2-diacyl-sn-glycerol 3-phosphate) by esterifying an acyl-group to the sn-2 position of the glycerol backbone. Next, magnesium-dependent phosphatidate phosphatase catalyzes the conversion of phosphatidic acid into diacylglycerol. Last, the enzyme diacylglycerol O-acyltransferase synthesizes triacylglycerol from diacylglycerol and a fatty acyl-CoA.

## Reactions
1. NADH + Dihydroxyacetone phosphate + Hydrogen Ion => NAD + Glycerol 3-phosphate; catalysed by Glycerol-3-phosphate dehydrogenase [NAD(+)], cytoplasmic (Gpd1)
2. Heneicosanoyl-CoA + Glycerol 3-phosphate => Coenzyme A + LPA(21:0/0:0); catalysed by Glycerol-3-phosphate acyltransferase 1, mitochondrial (Gpam)
3. Transport: LPA(21:0/0:0) [Mitochondrial Outer Membrane] => LPA(21:0/0:0) [Endoplasmic Reticulum Membrane]
4. Anteisoheptadecanoyl-CoA + LPA(21:0/0:0) => Coenzyme A + PA(21:0/a-17:0); catalysed by 1-acyl-sn-glycerol-3-phosphate acyltransferase beta (Agpat2)
5. Water + PA(21:0/a-17:0) => DG(21:0/a-17:0/0:0) + Phosphate; catalysed by Phosphatidate phosphatase LPIN1 (Lpin1)
6. DG(21:0/a-17:0/0:0) + Isotetradecanoyl-CoA => Coenzyme A + TG(21:0/a-17:0/i-14:0); catalysed by Diacylglycerol O-acyltransferase 1 (Dgat1)

## Linked pathways
Glycolysis via Dihydroxyacetone phosphate

## Proteins
Diacylglycerol O-acyltransferase 1 (Dgat1, Q9Z2A7); Glycerol-3-phosphate acyltransferase 1, mitochondrial (Gpam, Q61586); Phosphatidate phosphatase LPIN1 (Lpin1, Q91ZP3); 1-acyl-sn-glycerol-3-phosphate acyltransferase beta (Agpat2, Q8K3K7); Glycerol-3-phosphate dehydrogenase [NAD(+)], cytoplasmic (Gpd1, P13707)

## Metabolites
Anteisoheptadecanoyl-CoA; Coenzyme A; DG(21:0/a-17:0/0:0); Dihydroxyacetone phosphate; Glycerol 3-phosphate; Heneicosanoyl-CoA; Hydrogen Ion; Isotetradecanoyl-CoA; LPA(21:0/0:0); NAD; NADH; PA(21:0/a-17:0); Phosphate; TG(21:0/a-17:0/i-14:0); Water

## References
PMID 8944226, PMID 3027100, PMID 3755721, PMID 3015943, PMID 11792863, PMID 11138012, PMID 16141072